One subsystem of S. aureus iSB619 (desmondlun/MOST), a genome-scale metabolic model of Staphylococcus aureus subsp. aureus N315: 17 reactions and 20 genes.

1. _3-deoxy-D-arabino-heptulosonate 7-phosphate synthetase, EC 4.1.2.15
   D-Erythrose 4-phosphate + H2O + Phosphoenolpyruvate -> 2-Dehydro-3-deoxy-D-arabino-heptonate 7-phosphate + Phosphate  (model)
   Genes: SA1558

2. _3-dehydroquinate synthase, EC 4.2.3.4
   2-Dehydro-3-deoxy-D-arabino-heptonate 7-phosphate -> 3-Dehydroquinate + Phosphate  (model)
   Genes: SA1298

3. _3-dehydroquinate dehydratase, EC 4.2.1.10
   3-Dehydroquinate <-> 3-Dehydroshikimate + H2O  (model)
   Genes: SA0756

4. shikimate dehydrogenase, EC 1.1.1.25
   3-Dehydroshikimate + H+ + NADPH <-> NADP+ + Shikimate  (model)
   Genes: SA1424

5. shikimate kinase, EC 2.7.1.71
   ATP + Shikimate -> ADP + H+ + Shikimate 5-phosphate  (model)
   Genes: SA1368

6. _3-phosphoshikimate 1-carboxyvinyltransferase, EC 2.5.1.19
   Phosphoenolpyruvate + Shikimate 5-phosphate <-> 5-O-(1-Carboxyvinyl)-3-phosphoshikimate + Phosphate  (model)
   Genes: SA1297

7. chorismate synthase, EC 4.2.3.5
   5-O-(1-Carboxyvinyl)-3-phosphoshikimate -> chorismate + Phosphate  (model)
   Genes: SA1299

8. anthranilate synthase, EC 4.1.3.27
   chorismate + L-Glutamine -> Anthranilate + L-Glutamate + H+ + Pyruvate  (model)
   Genes: (SA1199) and (SA0668 or SA1200)

9. anthranilate phosphoribosyltransferase, EC 2.4.2.18
   Anthranilate + 5-Phospho-alpha-D-ribose 1-diphosphate -> Diphosphate + N-(5-Phospho-D-ribosyl)anthranilate  (model)
   Genes: SA1201

10. phosphoribosylanthranilate isomerase, EC 5.3.1.24
   N-(5-Phospho-D-ribosyl)anthranilate <-> 1-(2-Carboxyphenylamino)-1-deoxy-D-ribulose 5-phosphate  (model)
   Genes: SA1203

11. indole-3-glycerol-phosphate synthase, EC 4.1.1.48
   1-(2-Carboxyphenylamino)-1-deoxy-D-ribulose 5-phosphate + H+ -> C'-(3-Indolyl)-glycerol 3-phosphate + CO2 + H2O  (model)
   Genes: SA1202

12. tryptophan synthase (indoleglycerol phosphate), EC 4.2.1.20
   C'-(3-Indolyl)-glycerol 3-phosphate + L-Serine -> Glyceraldehyde 3-phosphate + H2O + L-Tryptophan  (model)
   Genes: SA1205 and SA1204

13. phenylalanine transaminase, EC 2.6.1.58
   2-Oxoglutarate + L-Phenylalanine <-> L-Glutamate + Phenylpyruvate  (model)
   Genes: SA0679 or SA2469

14. chorismate mutase, EC 5.4.99.5
   chorismate -> Prephenate  (model)
   Genes: SA1558

15. prephenate dehydrogenase, EC 1.3.1.12
   NAD+ + Prephenate -> 3-(4-Hydroxyphenyl)pyruvate + CO2 + NADH  (model)
   Genes: SA1197

16. prephenate dehydratase, EC 4.2.1.51
   H+ + Prephenate -> CO2 + H2O + Phenylpyruvate  (model)
   Genes: SA1731

17. serine O-acetyltransferase, EC 2.3.1.30
   Acetyl-CoA + L-Serine <-> O-Acetyl-L-serine + CoA  (model)
   Genes: SA0487

Genes: SA1201, SA1199, SA0668, SA1200, SA1558, SA1299, SA0756, SA1298, SA1202, SA0679, SA2469, SA1197, SA1731, SA1203, SA1297, SA0487, SA1424, SA1368, SA1205, SA1204

Subsystem: Tyrosine, Tryptophan, and Phenylalanine Metabolism